One subsystem of GapfilledCSC031 (pnnl-predictive-phenomics/concerto), a genome-scale metabolic model of an organism or community that the file does not name: 29 reactions and 1 gene.
The model file names no subsystems; reactions are grouped by the subsystem or pathway that their identifiers have in BiGG, VMH, KEGG or MetaCyc, so a group may be only a fragment of its pathway.

- Chsterol c + O2 => Cholest-4-en-3-one + Hydrogen peroxide in the cytosol. MNXR6103, encoded by LFNDFJ_03365.
- Cholest-4-en-3-one + Nicotinamide adenine dinucleotide - reduced + O2 => H+ + H2O + 26-Hydroxycholest-4-en-3-one + Nicotinamide adenine dinucleotide in the cytosol. MNXR19061, no gene assigned.
- 26-Hydroxycholest-4-en-3-one + Nicotinamide adenine dinucleotide => H+ + Nicotinamide adenine dinucleotide - reduced + 26-Oxocholest-4-en-3-one in the cytosol. CYP2, no gene assigned.
- H+ + Nicotinamide adenine dinucleotide - reduced + O2 + 26-Oxocholest-4-en-3-one => 26-Carboxycholest-4-en-3-one + H2O + Nicotinamide adenine dinucleotide in the cytosol. CYP3, no gene assigned.
- ATP + 26-Carboxycholest-4-en-3-one + Coenzyme A + 3 H+ => ADP + CoA-cholest-4-en-3-one C8 side chain + Phosphate in the cytosol. MNXR86378, no gene assigned.
- CoA-cholest-4-en-3-one C8 side chain + Flavin adenine dinucleotide oxidized => CoA-24-ene-cholest-4-en-3-one C8 side chain + Flavin adenine dinucleotide reduced in the cytosol. MNXR87732, no gene assigned.
- CoA-24-ene-cholest-4-en-3-one C8 side chain + H2O <=> CoA-24-hydroxy-cholest-4-en-3-one C8 side chain in the cytosol. ECHA191, no gene assigned.
- CoA-24-hydroxy-cholest-4-en-3-one C8 side chain + Nicotinamide adenine dinucleotide => H+ + Nicotinamide adenine dinucleotide - reduced + CoA-24-one-cholest-4-en-3-one C8 side chain in the cytosol. FADB2, no gene assigned.
- Coenzyme A + CoA-24-one-cholest-4-en-3-one C8 side chain => CoA-cholest-4-en-3-one C5 side chain + Propanoyl-CoA in the cytosol. MNXR76950, no gene assigned.
- CoA-cholest-4-en-3-one C5 side chain + Flavin adenine dinucleotide oxidized => CoA-22-ene-cholest-4-en-3-one C5 side chain + Flavin adenine dinucleotide reduced in the cytosol. MNXR87732, no gene assigned.
- CoA-22-ene-cholest-4-en-3-one C5 side chain + H2O <=> CoA-22-hydroxy-cholest-4-en-3-one C5 side chain in the cytosol. ECHA192, no gene assigned.
- CoA-22-hydroxy-cholest-4-en-3-one C5 side chain + Nicotinamide adenine dinucleotide => H+ + Nicotinamide adenine dinucleotide - reduced + CoA-22-one-cholest-4-en-3-one C5 side chain in the cytosol. FADB3, no gene assigned.
- Coenzyme A + CoA-22-one-cholest-4-en-3-one C5 side chain => Acetyl-CoA + CoA-cholest-4-en-3-one C3 side chain in the cytosol. MNXR22325, no gene assigned.
- CoA-cholest-4-en-3-one C3 side chain + Flavin adenine dinucleotide oxidized => CoA-20-ene-cholest-4-en-3-one C5 side chain + Flavin adenine dinucleotide reduced in the cytosol. MNXR87738, no gene assigned.
- CoA-20-ene-cholest-4-en-3-one C5 side chain + H2O <=> CoA-20-hydroxy-cholest-4-en-3-one C5 side chain in the cytosol. ECHA193, no gene assigned.
- CoA-20-hydroxy-cholest-4-en-3-one C5 side chain => Androst-4-ene-3,17-dione + 4 H+ + Propanoyl-CoA in the cytosol. MNXR76960, no gene assigned.
- Androst-4-ene-3,17-dione + Nicotinamide adenine dinucleotide => Androsta-1,4-diene-3,17-dione + H+ + Nicotinamide adenine dinucleotide - reduced in the cytosol. MNXR85993, no gene assigned.
- Androsta-1,4-diene-3,17-dione + H+ + Nicotinamide adenine dinucleotide - reduced + O2 => 9alpha-Hydroxyandrosta-1,4-diene-3,17-dione + H2O + Nicotinamide adenine dinucleotide in the cytosol. R09860, no gene assigned.
- 9alpha-Hydroxyandrosta-1,4-diene-3,17-dione => Secophenol in the cytosol. MNXR19078, no gene assigned.
- Secophenol + Reduced FMN + O2 => 3,4-Dihydroxy-9,10-secoandrosta-1,3,5(10)-triene-9,17-dione + FMN C17H19N4O9P + H2O in the cytosol. MNXR75761, no gene assigned.
- 3,4-Dihydroxy-9,10-secoandrosta-1,3,5(10)-triene-9,17-dione + O2 => 9,10-disecoandrosta-1(10),2-dien-4-oate in the cytosol. R04597, no gene assigned.
- 9,10-disecoandrosta-1(10),2-dien-4-oate + H2O => (2Z,4Z)-2-Hydroxyhexa-2,4-dienoic acid + 3-[(3aS,4S,7aS)-7a-Methyl-1,5-dioxo-octahydro-1H-inden-4-yl]propanoic acid in the cytosol. MNXR76953, no gene assigned.
- H2O + (2Z,4Z)-2-Hydroxyhexa-2,4-dienoic acid => 4-Hydroxy-2-oxohexanoic acid + H+ in the cytosol. R09960, no gene assigned.
- ATP + Coenzyme A + 3 H+ + 3-[(3aS,4S,7aS)-7a-Methyl-1,5-dioxo-octahydro-1H-inden-4-yl]propanoic acid => AMP + 3-[(3aS,4S,7aS)-7a-Methyl-1,5-dioxo-octahydro-1H-inden-4-yl]propanoyl-CoA; + Diphosphate in the cytosol. MNXR22341, no gene assigned.
- H+ + 3-[(3aS,4S,7aS)-7a-Methyl-1,5-dioxo-octahydro-1H-inden-4-yl]propanoyl-CoA; + Nicotinamide adenine dinucleotide - reduced => 5-hydroxy-3-[(3aS,4S,5R,7aS)-7a-methyl-1,5-dioxo-octahydro-1H-inden-4-yl]propanoyl-CoA + Nicotinamide adenine dinucleotide in the cytosol. HIPB, no gene assigned.
- 5-hydroxy-3-[(3aS,4S,5R,7aS)-7a-methyl-1,5-dioxo-octahydro-1H-inden-4-yl]propanoyl-CoA + Flavin adenine dinucleotide oxidized + H+ => Flavin adenine dinucleotide reduced + (2E)-3-[(3aS,4S,5R,7aS)-5-hydroxy-7a-methyl-1-oxo-octahydro-1H-inden-4-yl]prop-2-enoyl-CoA in the cytosol. MNXR87739, no gene assigned.
- H2O + (2E)-3-[(3aS,4S,5R,7aS)-5-hydroxy-7a-methyl-1-oxo-octahydro-1H-inden-4-yl]prop-2-enoyl-CoA => 3-[(3aS,4S,5R,7aS)-5-hydroxy-7a-methyl-1-oxo-octahydro-1H-inden-4-yl]-3-hydroxypropanoyl-CoA in the cytosol. MNXR84970, no gene assigned.
- 3-[(3aS,4S,5R,7aS)-5-hydroxy-7a-methyl-1-oxo-octahydro-1H-inden-4-yl]-3-hydroxypropanoyl-CoA + Nicotinamide adenine dinucleotide => H+ + 3-[(3aS,4S,5R,7aS)-5-hydroxy-7a-methyl-1-oxo-octahydro-1H-inden-4-yl]-3-oxopropanoyl-CoA + Nicotinamide adenine dinucleotide - reduced in the cytosol. MNXR22345, no gene assigned.
- H2O + 3-[(3aS,4S,5R,7aS)-5-hydroxy-7a-methyl-1-oxo-octahydro-1H-inden-4-yl]-3-oxopropanoyl-CoA => Acetyl-CoA + 3-[(3aS,4S,5R,7aS)-5-hydroxy-7a-methyl-1-oxo-octahydro-1H-indene-4-carboxylate in the cytosol. HIAA, no gene assigned.

Subsystem: Cholesterol degradation